A KEGG organism pathway
Organism: Lactiplantibacillus plantarum subsp. plantarum P-8 (Prokaryotes > Bacteria > Bacilli > Lactiplantibacillus)
Derived from the reference map by orthology, which does not show that the pathway is active here.

Reaction sequence 1:
(1) D-Galactose <=> alpha-D-Galactose (R10619, EC 5.1.3.3). Catalysed by aldose 1-epimerase: LBP_cg0624, LBP_cg1333, LBP_cg2834.
(2) alpha-D-Galactose => alpha-D-Galactose 1-phosphate. ATP + alpha-D-Galactose <=> ADP + alpha-D-Galactose 1-phosphate (R01092, EC 2.7.1.6). Catalysed by galactokinase: LBP_cg2829.
(3) alpha-D-Galactose 1-phosphate + UDP-glucose <=> UDP-alpha-D-galactose + D-Glucose 1-phosphate. UDP-glucose + alpha-D-Galactose 1-phosphate <=> D-Glucose 1-phosphate + UDP-alpha-D-galactose (R00955, EC 2.7.7.12). Catalysed by UDPglucose--hexose-1-phosphate uridylyltransferase: LBP_cg2827.
(4) UDP-alpha-D-galactose <=> UDP-glucose. UDP-glucose <=> UDP-alpha-D-galactose (R00291, EC 5.1.3.2). Catalysed by UDP-glucose 4-epimerase: LBP_cg0522, LBP_cg1714, LBP_cg2828.

Further reactions:
* D-Tagatose 6-phosphate <=> D-Tagatose 1,6-bisphosphate. D-Tagatose 6-phosphate + ATP <=> D-Tagatose 1,6-bisphosphate + ADP (R03236, EC 2.7.1.11). Catalysed by 6-phosphofructokinase 1: LBP_cg1477.
* D-Tagatose 6-phosphate <=> D-Tagatose 1,6-bisphosphate. CTP + D-Tagatose 6-phosphate <=> CDP + D-Tagatose 1,6-bisphosphate (R03237, EC 2.7.1.11). Catalysed by 6-phosphofructokinase 1: LBP_cg1477.
* D-Tagatose 6-phosphate <=> D-Tagatose 1,6-bisphosphate. UTP + D-Tagatose 6-phosphate <=> UDP + D-Tagatose 1,6-bisphosphate (R03238, EC 2.7.1.11). Catalysed by 6-phosphofructokinase 1: LBP_cg1477.
* D-Tagatose 6-phosphate <=> D-Tagatose 1,6-bisphosphate. ITP + D-Tagatose 6-phosphate <=> IDP + D-Tagatose 1,6-bisphosphate (R03239, EC 2.7.1.11). Catalysed by 6-phosphofructokinase 1: LBP_cg1477.
* Galactitol => Galactitol 1-phosphate. Galactitol + Protein N(pi)-phospho-L-histidine <=> Galactitol 1-phosphate + Protein histidine (R05570, EC 2.7.1.200). Catalysed by galactitol PTS system EIIA component: LBP_cg2878; galactitol PTS system EIIB component: LBP_cg2877; galactitol PTS system EIIC component: LBP_cg2876.
* Lactose => alpha-D-Glucose + D-Galactose. Lactose + H2O <=> alpha-D-Glucose + D-Galactose (R01678, EC 3.2.1.23). Catalysed by beta-galactosidase: LBP_cg2830, LBP_cg2831, LBP_p2g004, LBP_p2g005.
* alpha-D-Glucose <=> alpha-D-Glucose 6-phosphate. ATP + alpha-D-Glucose <=> ADP + alpha-D-Glucose 6-phosphate (R01786, EC 2.7.1.2). Catalysed by glucokinase: LBP_cg1193.
* Galactan => D-Galactose. Galactan + H2O <=> D-Galactose + Galactan (R01105, EC 3.2.1.23). Catalysed by beta-galactosidase: LBP_cg2830, LBP_cg2831, LBP_p2g004, LBP_p2g005; beta-galactosidase: LBP_p2g009.
* alpha-D-Galactosyl-(1->3)-1D-myo-inositol <=> D-Galactose + myo-Inositol. alpha-D-Galactosyl-(1->3)-1D-myo-inositol + H2O <=> myo-Inositol + D-Galactose (R01194, EC 3.2.1.22). Catalysed by alpha-galactosidase: LBP_cg0159, LBP_cg2832, LBP_p2g003.
* Raffinose => Sucrose. Raffinose + H2O <=> D-Galactose + Sucrose (R01103, EC 3.2.1.22). Catalysed by alpha-galactosidase: LBP_cg0159, LBP_cg2832, LBP_p2g003.
* Sucrose => D-Glucose + D-Fructose. Sucrose + H2O <=> D-Fructose + D-Glucose (R00801, EC 3.2.1.10, 3.2.1.20, 3.2.1.26). Catalysed by oligo-1,6-glucosidase: LBP_cg0163, LBP_cg0166; alpha-glucosidase: LBP_cg0146, LBP_cg2622, LBP_cg2862; beta-fructofuranosidase: LBP_cg0161.
* Raffinose => Melibiose. Raffinose + H2O <=> Melibiose + D-Fructose (R02410, EC 3.2.1.26). Catalysed by beta-fructofuranosidase: LBP_cg0161.
* Melibiose => D-Galactose + D-Glucose. Melibiose + H2O <=> D-Galactose + D-Glucose (R01101, EC 3.2.1.22). Catalysed by alpha-galactosidase: LBP_cg0159, LBP_cg2832, LBP_p2g003.
* Stachyose => D-Galactose + Raffinose. Stachyose + H2O <=> Raffinose + D-Galactose (R03634, EC 3.2.1.22). Catalysed by alpha-galactosidase: LBP_cg0159, LBP_cg2832, LBP_p2g003.
* Stachyose => D-Gal alpha 1->6D-Gal alpha 1->6D-Glucose. Stachyose + H2O <=> D-Gal alpha 1->6D-Gal alpha 1->6D-Glucose + D-Fructose (R03635, EC 3.2.1.26). Catalysed by beta-fructofuranosidase: LBP_cg0161.
* D-Gal alpha 1->6D-Gal alpha 1->6D-Glucose => Melibiose + D-Galactose. D-Gal alpha 1->6D-Gal alpha 1->6D-Glucose + H2O <=> D-Galactose + Melibiose (R05549, EC 3.2.1.22). Catalysed by alpha-galactosidase: LBP_cg0159, LBP_cg2832, LBP_p2g003.
* D-Glucose 1-phosphate <=> UDP-glucose. UTP + D-Glucose 1-phosphate <=> Diphosphate + UDP-glucose (R00289, EC 2.7.7.9). Catalysed by UTP--glucose-1-phosphate uridylyltransferase: LBP_cg0563.
* D-Glucose 1-phosphate <=> alpha-D-Glucose 6-phosphate (R00959, EC 5.4.2.2). Catalysed by phosphoglucomutase: LBP_cg0570.
* 3-beta-D-Galactosyl-sn-glycerol <=> Glycerol + D-Galactose. 3-beta-D-Galactosyl-sn-glycerol + H2O <=> D-Galactose + Glycerol (R01104, EC 3.2.1.22). Catalysed by alpha-galactosidase: LBP_cg0159, LBP_cg2832, LBP_p2g003.
* Epimelibiose <=> D-Mannose + D-Galactose. Epimelibiose + H2O <=> D-Mannose + D-Galactose (R01329, EC 3.2.1.22). Catalysed by alpha-galactosidase: LBP_cg0159, LBP_cg2832, LBP_p2g003.
* Melibiitol <=> D-Sorbitol + D-Galactose. Melibiitol + H2O <=> D-Sorbitol + D-Galactose (R02926, EC 3.2.1.22). Catalysed by alpha-galactosidase: LBP_cg0159, LBP_cg2832, LBP_p2g003.

The pathway described above: Galactose metabolism - Lactiplantibacillus plantarum subsp. plantarum P-8
KEGG pathway lpr00052
Class: Metabolism > Carbohydrate metabolism

Modules complete in this genome:
* Galactose degradation, Leloir pathway, galactose => alpha-D-glucose-1P (M00632)
* UDP-Gal biosynthesis, Gal => UDP-Gal (M00554)
